Reactions with no subsystem in an organism or community that the file does not name (part 46 of 162)
Subsystem of consensus_com (YunliEricHsieh/IMIC), a genome-scale metabolic model of an organism or community that the file does not name. It holds 46886 reactions and 11786 genes.

11352. MNXR173225_c7_r
   MNXM733114 + MNXM3548 → H2O + MNXM1103400  (cytosol_7)
   Genes: HLX49_RS10020

11353. MNXR173225_c7
   H2O + MNXM1103400 → MNXM733114 + MNXM3548  (cytosol_7)
   Genes: HLX49_RS10020

11354. MNXR173242_c7_r
   MNXM732487 + MNXM3548 → H2O + MNXM1103335  (cytosol_7)
   Genes: HLX49_RS10020

11355. MNXR173282_c7_r
   MNXM174 + MNXM3548 → H2O + MNXM1103769  (cytosol_7)
   Genes: HLX49_RS10020

11356. MNXR188726_c7
   MNXM9 + MNXM1103769 → MNXM174 + MNXM1103205  (cytosol_7)
   Genes: HLX49_RS06940

11357. MNXR173282_c7
   H2O + MNXM1103769 → MNXM174 + MNXM3548  (cytosol_7)
   Genes: HLX49_RS10020

11358. MNXR148356_c7_r
   MNXM1 + MNXM733114 + MNXM728026 → MNXM1104274 + MNXM735038  (cytosol_7)
   Genes: HLX49_RS06605

11359. MNXR148356_c7
   MNXM1104274 + MNXM735038 → MNXM1 + MNXM733114 + MNXM728026  (cytosol_7)
   Genes: HLX49_RS06605

11360. MNXR107087_c7
   3 MNXM1 + 3 MNXM1106093 + MNXM1102789 → 3 MNXM13 + 4 MNXM727276 + MNXM727324  (cytosol_7)
   Genes: HLX49_RS01505

11361. MNXR188441_c7
   MNXM8 + MNXM727276 + MNXM244 → MNXM10 + MNXM13 + MNXM1104266  (cytosol_7)
   Genes: HLX49_RS02945

11362. MNXR95314_c7_r
   MNXM1 + MNXM10 + MNXM739105 → MNXM8 + MNXM164739  (cytosol_7)
   Genes: HLX49_RS09500 or HLX49_RS09495

11363. MNXR158016_c7
   MNXM8 + MNXM1091845 → MNXM1 + MNXM10 + MNXM1091917  (cytosol_7)
   Genes: HLX49_RS10365

11364. MNXR152821_c7_r
   MNXM1 + MNXM10 + MNXM1104173 → MNXM8 + MNXM1104283  (cytosol_7)
   Genes: HLX49_RS09500 or HLX49_RS09495

11365. MNXR152835_c7
   MNXM735438 + MNXM1104283 → MNXM1104173 + MNXM732620  (cytosol_7)
   Genes: HLX49_RS09500

11366. MNXR96940_c7_r
   MNXM1104173 → MNXM2290  (cytosol_7)
   Genes: HLX49_RS07305

11367. MNXR96940_c7
   MNXM2290 → MNXM1104173  (cytosol_7)
   Genes: HLX49_RS07305

11368. MNXR105373_c7_r
   H2O + MNXM1104173 → MNXM1104726  (cytosol_7)
   Genes: HLX49_RS03050 or HLX49_RS07305 or HLX49_RS08410

11369. MNXR105373_c7
   MNXM1104726 → H2O + MNXM1104173  (cytosol_7)
   Genes: HLX49_RS03050 or HLX49_RS07305 or HLX49_RS08410

11370. MNXR192391_c7_r
   MNXM1105762 + MNXM1104173 → MNXM1 + MNXM1104283 + MNXM1105937  (cytosol_7)
   Genes: HLX49_RS10370 and HLX49_RS00780 and HLX49_RS00850 and HLX49_RS02575

11371. MNXR126823_c7
   MNXM1104283 + MNXM66 → MNXM727276 + MNXM734522  (cytosol_7)
   Genes: HLX49_RS11535

11372. MNXR101667_c7
   MNXM8 + MNXM727276 + MNXM1105058 → MNXM10 + MNXM13 + MNXM1106156  (cytosol_7)
   Genes: HLX49_RS02945

11373. MNXR95728_c7_r
   MNXM1 + MNXM10 + MNXM1017 → MNXM8 + MNXM3230  (cytosol_7)
   Genes: HLX49_RS07480

11374. MNXR158017_c7
   MNXM8 + MNXM1091778 → MNXM1 + MNXM10 + MNXM1091872  (cytosol_7)
   Genes: HLX49_RS10365

11375. MNXR152946_c7_r
   2 MNXM1 + MNXM10 + MNXM737265 → H2O + MNXM8 + MNXM473  (cytosol_7)
   Genes: HLX49_RS12975

11376. MNXR152947_c7
   H2O + MNXM8 + MNXM473 → MNXM1 + MNXM10 + MNXM737266  (cytosol_7)
   Genes: HLX49_RS01000 or HLX49_RS00770 or HLX49_RS00710 or HLX49_RS02945 or HLX49_RS06010 or HLX49_RS05990 or HLX49_RS06195 or HLX49_RS12535 or HLX49_RS12975 or HLX49_RS14125 or HLX49_RS14525

11377. MNXR96327_c7_r
   MNXM1 + MNXM10 + MNXM664 → MNXM8 + MNXM2757  (cytosol_7)
   Genes: HLX49_RS06380

11378. MNXR134334_c7
   MNXM8 + MNXM2757 → MNXM1 + MNXM10 + MNXM1137655  (cytosol_7)
   Genes: HLX49_RS06380 or HLX49_RS08325 or HLX49_RS10435

11379. MNXR192410_c7_r
   MNXM1 + MNXM10 + MNXM455 → MNXM8 + MNXM1107702  (cytosol_7)
   Genes: HLX49_RS07220

11380. MNXR158020_c7
   MNXM8 + MNXM1091773 → MNXM1 + MNXM10 + MNXM1091869  (cytosol_7)
   Genes: HLX49_RS10365

11381. MNXR155846_c7_r
   MNXM1 + MNXM10 + MNXM736417 + MNXM300 → H2O + MNXM8 + MNXM464  (cytosol_7)

11382. MNXR188200_c7
   MNXM8 + MNXM1104721 → MNXM1 + MNXM10 + MNXM1104699  (cytosol_7)
   Genes: HLX49_RS10365

11383. MNXR144947_c7_r
   MNXM1 + MNXM10 + MNXM1108073 → MNXM8 + MNXM9 + MNXM739945  (cytosol_7)
   Genes: HLX49_RS14460

11384. MNXR146531_c7_r
   MNXM77 + MNXM739945 → MNXM1103932  (cytosol_7)
   Genes: HLX49_RS16255

11385. MNXR104868_c7_r
   MNXM739945 + MNXM733314 → MNXM1104056 + MNXM186  (cytosol_7)
   Genes: HLX49_RS15510

11386. MNXR103434_c7_r
   MNXM186 → MNXM901  (cytosol_7)
   Genes: HLX49_RS03375

11387. MNXR104083_c7_r
   MNXM186 → MNXM145  (cytosol_7)
   Genes: HLX49_RS11820

11388. MNXR190887_c7
   MNXM145 → MNXM1 + MNXM39 + MNXM1102295  (cytosol_7)
   Genes: HLX49_RS06100

11389. MNXR107089_c7
   MNXM1 + MNXM738702 + MNXM1102789 → MNXM5 + MNXM727276 + MNXM4534  (cytosol_7)
   Genes: HLX49_RS09945 or HLX49_RS10095 or HLX49_RS16540

11390. MNXR107089_c7_r
   MNXM5 + MNXM727276 + MNXM4534 → MNXM1 + MNXM738702 + MNXM1102789  (cytosol_7)
   Genes: HLX49_RS09945 or HLX49_RS10095 or HLX49_RS16540

11391. MNXR110355_c7
   4 MNXM1 + MNXM738702 + 3 MNXM1106093 + MNXM1102789 → H2O + MNXM5 + 3 MNXM13 + 4 MNXM727276 + MNXM1106769  (cytosol_7)
   Genes: HLX49_RS01505

11392. MNXR134314_c7
   MNXM5 + MNXM602 → MNXM1 + MNXM738702 + MNXM114461  (cytosol_7)
   Genes: HLX49_RS09025

11393. MNXR134314_c7_r
   MNXM1 + MNXM738702 + MNXM114461 → MNXM5 + MNXM602  (cytosol_7)
   Genes: HLX49_RS09025

11394. MNXR107551_c7
   MNXM5 + MNXM727276 + MNXM1107985 → MNXM1 + MNXM738702 + MNXM987  (cytosol_7)
   Genes: HLX49_RS09945 or HLX49_RS10095 or HLX49_RS16540

11395. MNXR101032_c7
   MNXM1 + MNXM713 → MNXM13 + MNXM282  (cytosol_7)
   Genes: HLX49_RS11855

11396. MNXR99492_c7
   MNXM735438 + MNXM162674 + MNXM282 → H2O + MNXM1 + MNXM1105927 + MNXM726339 + MNXM2212  (cytosol_7)

11397. MNXR152937_c7
   MNXM1 + MNXM20 + MNXM1024 → MNXM13 + MNXM735017  (cytosol_7)
   Genes: HLX49_RS07150

11398. MNXR152934_c7_r
   MNXM727276 + MNXM735017 → MNXM1104774 + MNXM1277  (cytosol_7)
   Genes: HLX49_RS07155 or HLX49_RS13685 or HLX49_RS16740

11399. MNXR107306_c7
   MNXM1104774 + MNXM731593 → MNXM25 + MNXM1104235  (cytosol_7)
   Genes: HLX49_RS00855 or HLX49_RS05975 and HLX49_RS10380

11400. MNXR195397_c7
   MNXM1104235 → H2O + MNXM1137668  (cytosol_7)
   Genes: HLX49_RS03050

11401. MNXR107306_c7_r
   MNXM25 + MNXM1104235 → MNXM1104774 + MNXM731593  (cytosol_7)
   Genes: HLX49_RS00855 or HLX49_RS05975 and HLX49_RS10380

11402. MNXR107488_c7
   MNXM1 + MNXM1104774 + MNXM1747 → MNXM25 + MNXM1104182  (cytosol_7)
   Genes: HLX49_RS00855 and HLX49_RS05975

11403. MNXR188281_c7_r
   MNXM9 + MNXM40333 + MNXM1104182 → MNXM1 + MNXM3 + MNXM727276 + MNXM1747  (cytosol_7)
   Genes: HLX49_RS04905 and HLX49_RS04910

11404. MNXR188281_c7
   MNXM1 + MNXM3 + MNXM727276 + MNXM1747 → MNXM9 + MNXM40333 + MNXM1104182  (cytosol_7)
   Genes: HLX49_RS04905 and HLX49_RS04910

11405. MNXR188279_c7_r
   MNXM9 + MNXM1103285 + MNXM1104182 → MNXM1 + MNXM727276 + MNXM1103553 + MNXM1747  (cytosol_7)
   Genes: HLX49_RS04905 and HLX49_RS04910

11406. MNXR188167_c7
   3 H2O + MNXM1103553 → 2 MNXM1 + MNXM11 + MNXM39 + MNXM1103734  (cytosol_7)
   Genes: HLX49_RS06100

11407. MNXR152648_c7
   MNXM1 + MNXM732866 + MNXM1024 → MNXM13 + MNXM740145  (cytosol_7)
   Genes: HLX49_RS11470 or HLX49_RS13680 or HLX49_RS16745 and HLX49_RS13675

11408. MNXR153363_c7_r
   MNXM727276 + MNXM740145 → MNXM1104531 + MNXM1277  (cytosol_7)
   Genes: HLX49_RS16740

11409. MNXR190547_c7
   MNXM735438 + 2 MNXM1104531 → 2 H2O + 2 MNXM1104781  (cytosol_7)
   Genes: HLX49_RS00850 or HLX49_RS07000

11410. MNXR151688_c7
   H2O + MNXM1104781 → MNXM726149  (cytosol_7)
   Genes: HLX49_RS08410

11411. MNXR151623_c7
   H2O + MNXM726149 → MNXM1 + MNXM727276 + MNXM1105919  (cytosol_7)
   Genes: HLX49_RS00765

11412. MNXR145204_c7
   MNXM8 + MNXM1105919 → MNXM1 + MNXM10 + MNXM305  (cytosol_7)
   Genes: HLX49_RS03040 or HLX49_RS00775

11413. MNXR157528_c7_r
   MNXM1 + MNXM10 + MNXM1093008 → MNXM8 + MNXM1093007  (cytosol_7)
   Genes: HLX49_RS06990 and HLX49_RS16735

11414. MNXR158025_c7
   MNXM8 + MNXM1091791 → MNXM1 + MNXM10 + MNXM1091880  (cytosol_7)
   Genes: HLX49_RS10365

11415. MNXR111060_c7_r
   2 MNXM1 + MNXM10 + MNXM1406 → H2O + MNXM8 + MNXM1378  (cytosol_7)
   Genes: HLX49_RS15345

11416. MNXR158026_c7
   MNXM8 + MNXM1091775 → MNXM1 + MNXM10 + MNXM1091871  (cytosol_7)
   Genes: HLX49_RS10365

11417. MNXR145064_c7_r
   MNXM1 + MNXM10 + MNXM731056 → MNXM8 + MNXM731248  (cytosol_7)

11418. MNXR145162_c7
   MNXM8 + MNXM1104724 → MNXM1 + MNXM10 + MNXM1093448  (cytosol_7)
   Genes: HLX49_RS10365

11419. MNXR144972_c7_r
   MNXM1 + MNXM10 + MNXM20 + MNXM729302 → H2O + MNXM8 + MNXM741173  (cytosol_7)
   Genes: HLX49_RS01340

11420. MNXR100277_c7
   MNXM3 + MNXM741173 → MNXM40333 + MNXM1280  (cytosol_7)
   Genes: HLX49_RS00170

11421. MNXR153326_c7_r
   MNXM40333 + MNXM436 → MNXM3 + MNXM736654  (cytosol_7)
   Genes: HLX49_RS15895

11422. MNXR190176_c7
   MNXM3 + MNXM1105881 → MNXM1 + MNXM40333 + MNXM1105998  (cytosol_7)
   Genes: HLX49_RS10635

11423. MNXR95804_c7
   MNXM1105998 → MNXM1105999  (cytosol_7)

11424. MNXR95804_c7_r
   MNXM1105999 → MNXM1105998  (cytosol_7)

11425. MNXR152294_c7
   MNXM1 + MNXM738702 + MNXM730235 → MNXM5 + MNXM1106144  (cytosol_7)
   Genes: HLX49_RS04835

11426. MNXR152294_c7_r
   MNXM5 + MNXM1106144 → MNXM1 + MNXM738702 + MNXM730235  (cytosol_7)
   Genes: HLX49_RS04835

11427. MNXR145816_c7
   2 H2O + MNXM1 + MNXM6272 → MNXM741173 + MNXM729302  (cytosol_7)
   Genes: HLX49_RS08170

11428. MNXR188147_c7
   MNXM3 + MNXM729302 + MNXM1104385 → 3 MNXM1 + MNXM11 + MNXM728294 + MNXM1101285  (cytosol_7)
   Genes: HLX49_RS02355

11429. MNXR145849_c7
   MNXM1 + MNXM1024 + MNXM263 → MNXM13 + MNXM740469  (cytosol_7)
   Genes: HLX49_RS07150

11430. MNXR145034_c7_r
   MNXM1 + MNXM727276 + MNXM740469 → MNXM1277 + MNXM1104451  (cytosol_7)
   Genes: HLX49_RS07155 or HLX49_RS13685 or HLX49_RS16740

11431. MNXR145034_c7
   MNXM1277 + MNXM1104451 → MNXM1 + MNXM727276 + MNXM740469  (cytosol_7)
   Genes: HLX49_RS07155 or HLX49_RS13685 or HLX49_RS16740

11432. MNXR191961_c7
   MNXM1 + MNXM738702 + MNXM1103802 → MNXM5 + MNXM1105912  (cytosol_7)
   Genes: HLX49_RS09490

11433. MNXR192124_c7
   MNXM1105912 → H2O + MNXM1104270  (cytosol_7)
   Genes: HLX49_RS03050 and HLX49_RS00760 and HLX49_RS08410 and HLX49_RS07305

11434. MNXR147976_c7_r
   H2O + MNXM1104270 → MNXM162788  (cytosol_7)
   Genes: HLX49_RS03050 or HLX49_RS07305

11435. MNXR147976_c7
   MNXM162788 → H2O + MNXM1104270  (cytosol_7)
   Genes: HLX49_RS03050 or HLX49_RS07305

11436. MNXR152945_c7
   H2O + MNXM5 + MNXM473 → MNXM1 + MNXM738702 + MNXM737266  (cytosol_7)
   Genes: HLX49_RS01000 or HLX49_RS02945 or HLX49_RS06010 or HLX49_RS05990 or HLX49_RS06195 or HLX49_RS12535 or HLX49_RS12975 or HLX49_RS14125 or HLX49_RS14525

11437. MNXR94896_c7
   MNXM1 + MNXM279 → MNXM13 + MNXM205  (cytosol_7)
   Genes: HLX49_RS09425

11438. MNXR107385_c7
   MNXM1 + MNXM738702 + MNXM953 → MNXM5 + MNXM727276 + MNXM2283  (cytosol_7)
   Genes: HLX49_RS09945 or HLX49_RS10095 or HLX49_RS16540

11439. MNXR111076_c7
   H2O + MNXM8 + MNXM2283 → 2 MNXM1 + MNXM10 + MNXM726760  (cytosol_7)
   Genes: HLX49_RS16110

11440. MNXR188214_c7_r
   MNXM1 + MNXM10 + MNXM1104585 → MNXM8 + MNXM1104693  (cytosol_7)
   Genes: HLX49_RS10365

11441. MNXR188203_c7
   MNXM8 + MNXM1104681 → MNXM1 + MNXM10 + MNXM1104685  (cytosol_7)
   Genes: HLX49_RS10365

11442. MNXR100682_c7_r
   MNXM1 + MNXM10 + MNXM475 → MNXM8 + MNXM732052  (cytosol_7)
   Genes: HLX49_RS16295

11443. MNXR100328_c7
   MNXM3 + MNXM732052 → MNXM1 + MNXM40333 + MNXM727604  (cytosol_7)

11444. MNXR145409_c7
   MNXM1 + MNXM738702 + MNXM310 → MNXM5 + MNXM732880  (cytosol_7)
   Genes: HLX49_RS00955 or HLX49_RS10760

11445. MNXR147597_c7
   MNXM5 + MNXM1118 → MNXM1 + MNXM738702 + MNXM732881  (cytosol_7)
   Genes: HLX49_RS00955 or HLX49_RS10760

11446. MNXR147613_c7
   MNXM1 + MNXM73 + MNXM735704 → MNXM23 + MNXM729018  (cytosol_7)
   Genes: HLX49_RS05290

11447. MNXR109738_c7
   MNXM23 + MNXM282 → MNXM1105732 + MNXM434  (cytosol_7)
   Genes: HLX49_RS03675 or HLX49_RS10335

11448. MNXR95854_c7
   MNXM1 + MNXM1105732 + MNXM727687 → MNXM13 + MNXM727276 + MNXM726864  (cytosol_7)
   Genes: HLX49_RS00410 or HLX49_RS11365

11449. MNXR114019_c7
   MNXM726864 + MNXM1106164 → MNXM1140 + MNXM1108542  (cytosol_7)
   Genes: HLX49_RS11360

11450. MNXR146932_c7_r
   MNXM1 + MNXM10 + MNXM729302 + MNXM1108542 → H2O + MNXM8 + MNXM1106164  (cytosol_7)
   Genes: HLX49_RS06005

11451. MNXR145486_c7
   MNXM3 + MNXM1106164 + MNXM90881 → MNXM1 + MNXM11 + MNXM728294 + MNXM741246  (cytosol_7)
   Genes: HLX49_RS04545

11452. MNXR188279_c7
   MNXM1 + MNXM727276 + MNXM1103553 + MNXM1747 → MNXM9 + MNXM1103285 + MNXM1104182  (cytosol_7)
   Genes: HLX49_RS04905 and HLX49_RS04910

11453. MNXR188121_c7_r
   MNXM1103285 + MNXM735047 → MNXM286 + MNXM1101285  (cytosol_7)
   Genes: HLX49_RS15895

11454. MNXR101884_c7
   MNXM8 + MNXM286 → MNXM1 + MNXM5 + MNXM735047  (cytosol_7)
   Genes: HLX49_RS10270

11455. MNXR147650_c7
   MNXM1 + MNXM727276 + MNXM1103428 + MNXM1747 → MNXM9 + MNXM1104559 + MNXM1104182  (cytosol_7)
   Genes: HLX49_RS04905 and HLX49_RS04910

11456. MNXR107488_c7_r
   MNXM25 + MNXM1104182 → MNXM1 + MNXM1104774 + MNXM1747  (cytosol_7)
   Genes: HLX49_RS00855 and HLX49_RS05975

11457. MNXR152934_c7
   MNXM1104774 + MNXM1277 → MNXM727276 + MNXM735017  (cytosol_7)
   Genes: HLX49_RS07155 or HLX49_RS13685 or HLX49_RS16740

11458. MNXR188587_c7
   MNXM8 + MNXM732866 + MNXM727276 → MNXM10 + MNXM13 + MNXM1104531  (cytosol_7)
   Genes: HLX49_RS13670 and HLX49_RS13675 and HLX49_RS13685 and HLX49_RS13680

11459. MNXR100816_c7_r
   MNXM1 + MNXM10 + MNXM729302 + MNXM94056 → H2O + MNXM8 + MNXM728337  (cytosol_7)
   Genes: HLX49_RS13660

11460. MNXR100816_c7
   H2O + MNXM8 + MNXM728337 → MNXM1 + MNXM10 + MNXM729302 + MNXM94056  (cytosol_7)
   Genes: HLX49_RS13660

11461. MNXR101009_c7_r
   MNXM1 + MNXM10 + MNXM1093274 → MNXM8 + MNXM490899 + MNXM909  (cytosol_7)

11462. MNXR101009_c7
   MNXM8 + MNXM490899 + MNXM909 → MNXM1 + MNXM10 + MNXM1093274  (cytosol_7)

11463. MNXR100353_c7
   H2O + MNXM1093274 → MNXM1 + MNXM731834 + MNXM490899  (cytosol_7)
   Genes: HLX49_RS06120 or HLX49_RS13285

11464. MNXR146814_c7
   MNXM1 + MNXM738702 + MNXM728262 → MNXM5 + MNXM528  (cytosol_7)
   Genes: HLX49_RS03385 or HLX49_RS05560 or HLX49_RS09120 or HLX49_RS09140 or HLX49_RS15755

11465. MNXR107662_c7
   MNXM5 + MNXM1686 → MNXM1 + MNXM738702 + MNXM518  (cytosol_7)
   Genes: HLX49_RS03350 or HLX49_RS06735 or HLX49_RS07480

11466. MNXR152979_c7
   H2O + MNXM1 + MNXM2073 → MNXM729302 + MNXM737266  (cytosol_7)
   Genes: HLX49_RS02525

11467. MNXR96486_c7
   2 MNXM3 + MNXM60 + MNXM729302 → 2 MNXM1 + MNXM9 + 2 MNXM40333 + MNXM138  (cytosol_7)
   Genes: HLX49_RS00635 or HLX49_RS16835 and HLX49_RS16840

11468. MNXR106966_c7_r
   MNXM40333 + MNXM138 → MNXM3 + MNXM742  (cytosol_7)
   Genes: HLX49_RS11105 or HLX49_RS15210

11469. MNXR152984_c7
   H2O + MNXM3 + MNXM90585 → MNXM1 + MNXM40333 + MNXM729216  (cytosol_7)
   Genes: HLX49_RS14565

11470. MNXR97076_c7
   H2O + MNXM1 + MNXM625 → MNXM729302 + MNXM935  (cytosol_7)
   Genes: HLX49_RS04040

11471. MNXR100252_c7
   MNXM3 + MNXM729302 + MNXM88512 → MNXM1 + MNXM9 + MNXM40333 + MNXM88510  (cytosol_7)
   Genes: HLX49_RS15450

11472. MNXR151808_c7
   MNXM1 + MNXM730546 → MNXM13 + MNXM357  (cytosol_7)
   Genes: HLX49_RS09425

11473. MNXR104534_c7
   MNXM735438 + MNXM357 → MNXM53799  (cytosol_7)
   Genes: HLX49_RS06040

11474. MNXR107738_c7
   MNXM1 + MNXM738702 + MNXM1562 → MNXM5 + MNXM4041  (cytosol_7)
   Genes: HLX49_RS16735

11475. MNXR191105_c7
   MNXM5 + MNXM1105856 → MNXM1 + MNXM738702 + MNXM1104491  (cytosol_7)
   Genes: HLX49_RS04475

11476. MNXR188641_c7
   H2O + MNXM1104491 → MNXM1 + MNXM734080  (cytosol_7)
   Genes: HLX49_RS10450 or HLX49_RS13010

11477. MNXR147900_c7
   MNXM1 + MNXM1107683 + MNXM1104890 → MNXM1102128 + MNXM737977  (cytosol_7)
   Genes: HLX49_RS10600

11478. MNXR146703_c7_r
   MNXM1102128 + MNXM1104601 → MNXM1104890 + MNXM733896  (cytosol_7)
   Genes: HLX49_RS10600

11479. MNXR188968_c7
   MNXM1104890 + MNXM730462 → MNXM1102128 + MNXM1103774  (cytosol_7)
   Genes: HLX49_RS10600

11480. MNXR188970_c7_r
   MNXM1102128 + MNXM1103691 → MNXM1104890 + MNXM732617  (cytosol_7)
   Genes: HLX49_RS10600

11481. MNXR146701_c7
   MNXM1103903 + MNXM1104890 → MNXM1102128 + MNXM1104136  (cytosol_7)
   Genes: HLX49_RS10600

11482. MNXR108835_c7_r
   MNXM1102128 + MNXM741785 → MNXM1104890 + MNXM4971  (cytosol_7)
   Genes: HLX49_RS10600

11483. MNXR146703_c7
   MNXM1104890 + MNXM733896 → MNXM1102128 + MNXM1104601  (cytosol_7)
   Genes: HLX49_RS10600

11484. MNXR108836_c7_r
   MNXM1102128 + MNXM9851 → MNXM1104890 + MNXM736913  (cytosol_7)
   Genes: HLX49_RS10600

11485. MNXR188970_c7
   MNXM1104890 + MNXM732617 → MNXM1102128 + MNXM1103691  (cytosol_7)
   Genes: HLX49_RS10600

11486. MNXR188972_c7_r
   MNXM1102128 + MNXM1103684 → MNXM1104890 + MNXM2673  (cytosol_7)
   Genes: HLX49_RS10600

11487. MNXR108835_c7
   MNXM1104890 + MNXM4971 → MNXM1102128 + MNXM741785  (cytosol_7)
   Genes: HLX49_RS10600

11488. MNXR151860_c7_r
   MNXM1102128 + MNXM739669 → MNXM1104529 + MNXM732762  (cytosol_7)
   Genes: HLX49_RS07170

11489. MNXR146642_c7
   MNXM1104529 → MNXM1100890  (cytosol_7)
   Genes: HLX49_RS00240

11490. MNXR146642_c7_r
   MNXM1100890 → MNXM1104529  (cytosol_7)
   Genes: HLX49_RS00240

11491. MNXR151539_c7
   MNXM1104529 → MNXM1101258  (cytosol_7)
   Genes: HLX49_RS15840

11492. MNXR152324_c7
   H2O + MNXM1101258 → MNXM1105881 + MNXM1102128  (cytosol_7)
   Genes: HLX49_RS15840

11493. MNXR151999_c7_r
   MNXM1102128 + MNXM2843 → MNXM1101258 + MNXM1101902  (cytosol_7)
   Genes: HLX49_RS12680

11494. MNXR151999_c7
   MNXM1101258 + MNXM1101902 → MNXM1102128 + MNXM2843  (cytosol_7)
   Genes: HLX49_RS12680

11495. MNXR146661_c7_r
   MNXM1102128 + MNXM728115 → MNXM1104529 + MNXM732171  (cytosol_7)
   Genes: HLX49_RS07170

11496. MNXR146927_c7
   H2O + 2 MNXM8 + MNXM1104529 → 3 MNXM1 + 2 MNXM10 + MNXM740283  (cytosol_7)
   Genes: HLX49_RS12915

11497. MNXR101037_c7_r
   MNXM1 + MNXM10 + MNXM23 → MNXM8 + MNXM731834  (cytosol_7)
   Genes: HLX49_RS10180 or HLX49_RS10190

11498. MNXR101037_c7
   MNXM8 + MNXM731834 → MNXM1 + MNXM10 + MNXM23  (cytosol_7)
   Genes: HLX49_RS10180 or HLX49_RS10190

11499. MNXR101040_c7_r
   MNXM1 + MNXM10 + MNXM23 → MNXM8 + MNXM731835  (cytosol_7)
   Genes: HLX49_RS10145 or HLX49_RS16545

11500. MNXR101040_c7
   MNXM8 + MNXM731835 → MNXM1 + MNXM10 + MNXM23  (cytosol_7)
   Genes: HLX49_RS10145 or HLX49_RS16545

11501. MNXR191143_c7_r
   MNXM1 + MNXM10 + MNXM729302 + MNXM404 → H2O + MNXM8 + MNXM1106762  (cytosol_7)
   Genes: HLX49_RS13660

11502. MNXR192685_c7
   MNXM20 + MNXM1106762 → MNXM741173 + MNXM404  (cytosol_7)
   Genes: HLX49_RS00920

11503. MNXR192685_c7_r
   MNXM741173 + MNXM404 → MNXM20 + MNXM1106762  (cytosol_7)
   Genes: HLX49_RS00920

11504. MNXR191143_c7
   H2O + MNXM8 + MNXM1106762 → MNXM1 + MNXM10 + MNXM729302 + MNXM404  (cytosol_7)
   Genes: HLX49_RS13660

11505. MNXR101439_c7_r
   MNXM1 + MNXM10 + MNXM46 → MNXM8 + MNXM1107192  (cytosol_7)
   Genes: HLX49_RS05265 or HLX49_RS10145

11506. MNXR101715_c7
   MNXM735438 + MNXM1107192 → MNXM46 + MNXM732620  (cytosol_7)

11507. MNXR103099_c7
   MNXM3 + MNXM46 → MNXM13 + MNXM40333 + MNXM73  (cytosol_7)
   Genes: HLX49_RS06765

11508. MNXR190718_c7_r
   MNXM40333 + MNXM1103553 → MNXM3 + MNXM1103285  (cytosol_7)

11509. MNXR103357_c7
   MNXM3 + MNXM548 → MNXM1 + MNXM40333 + MNXM366  (cytosol_7)
   Genes: HLX49_RS09420

11510. MNXR107828_c7
   H2O + MNXM1 + MNXM728946 → MNXM729302 + MNXM1762  (cytosol_7)
   Genes: HLX49_RS12415

11511. MNXR108009_c7
   2 H2O + MNXM3 + MNXM1762 → 2 MNXM1 + MNXM9 + MNXM40333 + MNXM1760  (cytosol_7)
   Genes: HLX49_RS04305 and HLX49_RS04300

11512. MNXR107988_c7
   MNXM1 + MNXM1104774 + MNXM1107725 → MNXM25 + MNXM163785  (cytosol_7)
   Genes: HLX49_RS00855 and HLX49_RS05975

11513. MNXR107988_c7_r
   MNXM25 + MNXM163785 → MNXM1 + MNXM1104774 + MNXM1107725  (cytosol_7)
   Genes: HLX49_RS00855 and HLX49_RS05975

11514. MNXR188878_c7_r
   MNXM9 + MNXM1104774 + MNXM40333 → MNXM3 + MNXM25 + MNXM727276  (cytosol_7)
   Genes: HLX49_RS04905 or (HLX49_RS04905 and HLX49_RS04910)

11515. MNXR188880_c7
   MNXM25 + MNXM1104266 → MNXM1104774 + MNXM26  (cytosol_7)
   Genes: HLX49_RS13925

11516. MNXR188435_c7_r
   MNXM1104774 → MNXM738783  (cytosol_7)

11517. MNXR101657_c7
   MNXM738783 → MNXM1107904  (cytosol_7)

11518. MNXR123164_c7
   MNXM1 + MNXM738783 → MNXM13 + MNXM1106156  (cytosol_7)
   Genes: HLX49_RS07780 and HLX49_RS08250 or HLX49_RS09775

11519. MNXR147312_c7_r
   MNXM1 + MNXM1106156 + MNXM731835 → MNXM1094052 + MNXM726795  (cytosol_7)
   Genes: HLX49_RS00585

11520. MNXR192079_c7_r
   MNXM23 + MNXM1094052 → MNXM1108564  (cytosol_7)
   Genes: HLX49_RS09310

11521. MNXR192079_c7
   MNXM1108564 → MNXM23 + MNXM1094052  (cytosol_7)
   Genes: HLX49_RS09310

11522. MNXR103067_c7
   H2O + MNXM23 + MNXM232 → MNXM13 + MNXM26 + MNXM191  (cytosol_7)
   Genes: HLX49_RS00190

11523. MNXR160680_c7_r
   3 MNXM1 + MNXM9 + MNXM26 → H2O + MNXM1094017  (cytosol_7)

11524. MNXR152866_c7_r
   MNXM1 + MNXM26 + MNXM732926 → MNXM1094289 + MNXM418  (cytosol_7)
   Genes: HLX49_RS04570 or HLX49_RS08290

11525. MNXR151670_c7
   MNXM1094289 + MNXM727657 → MNXM1 + MNXM726339 + MNXM1094288  (cytosol_7)
   Genes: HLX49_RS10790

11526. MNXR107872_c7
   MNXM1 + MNXM738702 + MNXM1103496 → MNXM5 + MNXM716  (cytosol_7)
   Genes: HLX49_RS01000 or HLX49_RS00770 or HLX49_RS00710 or HLX49_RS02945 or HLX49_RS06010 or HLX49_RS05990 or HLX49_RS06195 or HLX49_RS12535 or HLX49_RS12975 or HLX49_RS14125

11527. MNXR148007_c7
   H2O + MNXM5 + MNXM741240 → 2 MNXM1 + MNXM738702 + MNXM268  (cytosol_7)
   Genes: HLX49_RS06010

11528. MNXR173045_c7
   MNXM1 + MNXM738702 + MNXM1103847 → MNXM5 + MNXM734  (cytosol_7)
   Genes: HLX49_RS00200

11529. MNXR100699_c7
   MNXM5 + MNXM736064 → 2 MNXM1 + MNXM738702 + MNXM848  (cytosol_7)
   Genes: HLX49_RS14395

11530. MNXR145813_c7
   2 H2O + MNXM1 + MNXM5613 → MNXM729302 + MNXM733981  (cytosol_7)
   Genes: HLX49_RS08170

11531. MNXR152179_c7
   MNXM3 + MNXM729302 + MNXM739669 → MNXM1 + MNXM9 + MNXM40333 + MNXM88508  (cytosol_7)
   Genes: HLX49_RS15450

11532. MNXR148233_c7
   MNXM1 + MNXM738702 + MNXM735438 + MNXM889 → H2O + MNXM5 + MNXM5247  (cytosol_7)
   Genes: HLX49_RS14115

11533. MNXR148260_c7
   MNXM1 + MNXM738702 + MNXM735438 + MNXM5247 → H2O + MNXM5 + MNXM1064  (cytosol_7)
   Genes: HLX49_RS14115

11534. MNXR152650_c7
   MNXM735438 + MNXM1064 → MNXM1 + MNXM728369  (cytosol_7)
   Genes: HLX49_RS01710

11535. MNXR108257_c7
   MNXM1 + MNXM738702 + MNXM735438 + MNXM2330 → H2O + MNXM5 + MNXM1064  (cytosol_7)
   Genes: HLX49_RS14115

11536. MNXR94839_c7
   H2O + MNXM5 + MNXM1401 → 2 MNXM1 + MNXM738702 + MNXM645  (cytosol_7)
   Genes: HLX49_RS01000 or HLX49_RS02945 or HLX49_RS06010 or HLX49_RS05990 or HLX49_RS06195 or HLX49_RS12535 or HLX49_RS12975 or HLX49_RS14125 or HLX49_RS14525

11537. MNXR134371_c7
   MNXM1 + MNXM738702 + MNXM735438 + MNXM828 → H2O + MNXM5 + MNXM1064  (cytosol_7)
   Genes: HLX49_RS14115

11538. MNXR108104_c7
   MNXM5 + MNXM988 → MNXM1 + MNXM738702 + MNXM153  (cytosol_7)
   Genes: HLX49_RS10180 or HLX49_RS10190

11539. MNXR94842_c7_r
   MNXM1 + MNXM10 + MNXM153 → MNXM8 + MNXM988  (cytosol_7)
   Genes: HLX49_RS10180 or HLX49_RS10190

11540. MNXR188205_c7
   MNXM8 + MNXM1104711 → MNXM1 + MNXM10 + MNXM1104695  (cytosol_7)
   Genes: HLX49_RS10365

11541. MNXR102248_c7_r
   2 MNXM1 + MNXM10 + MNXM1021 → H2O + MNXM8 + MNXM1410  (cytosol_7)
   Genes: HLX49_RS05990

11542. MNXR95904_c7_r
   MNXM741173 + MNXM1410 → MNXM20 + MNXM792  (cytosol_7)

11543. MNXR97139_c7
   MNXM20 + MNXM943 → H2O + MNXM1 + MNXM741173 + MNXM1438  (cytosol_7)

11544. MNXR103138_c7
   2 H2O + MNXM8 + MNXM1438 → MNXM1 + MNXM10 + MNXM792  (cytosol_7)
   Genes: HLX49_RS00775

11545. MNXR149304_c7_r
   3 MNXM1 + MNXM10 + MNXM9 → H2O + MNXM8 + MNXM1094019  (cytosol_7)
   Genes: HLX49_RS08875 or HLX49_RS08880 or HLX49_RS08885 or HLX49_RS08870

11546. MNXR149304_c7
   H2O + MNXM8 + MNXM1094019 → 3 MNXM1 + MNXM10 + MNXM9  (cytosol_7)
   Genes: HLX49_RS08875 or HLX49_RS08880 or HLX49_RS08885 or HLX49_RS08870

11547. MNXR191291_c7_r
   MNXM1 + MNXM10 + MNXM1107898 → MNXM8 + MNXM1104463  (cytosol_7)

11548. MNXR191291_c7
   MNXM8 + MNXM1104463 → MNXM1 + MNXM10 + MNXM1107898  (cytosol_7)

11549. MNXR105183_c7_r
   MNXM1 + MNXM10 + MNXM732866 + MNXM729302 → H2O + MNXM8 + MNXM199  (cytosol_7)
   Genes: HLX49_RS13660

11550. MNXR96230_c7
   MNXM20 + MNXM199 → MNXM732866 + MNXM741173  (cytosol_7)
   Genes: HLX49_RS00920

11551. MNXR94792_c7
   MNXM732866 + MNXM736417 → MNXM959  (cytosol_7)
   Genes: HLX49_RS14030

11552. MNXR96230_c7_r
   MNXM732866 + MNXM741173 → MNXM20 + MNXM199  (cytosol_7)
   Genes: HLX49_RS00920

11553. MNXR146738_c7
   MNXM3 + MNXM199 + MNXM90885 → MNXM1 + MNXM11 + MNXM728294 + MNXM741267  (cytosol_7)
   Genes: HLX49_RS01725 or HLX49_RS04070 or HLX49_RS08690

11554. MNXR105362_c7
   MNXM1 + MNXM741173 + MNXM1105116 → H2O + MNXM13 + MNXM1104882  (cytosol_7)
   Genes: HLX49_RS04190

11555. MNXR108560_c7_r
   H2O + MNXM1104882 → MNXM741173 + MNXM4482  (cytosol_7)
   Genes: HLX49_RS04190

11556. MNXR108560_c7
   MNXM741173 + MNXM4482 → H2O + MNXM1104882  (cytosol_7)
   Genes: HLX49_RS04190

11557. MNXR145080_c7
   MNXM3 + MNXM741173 + MNXM90886 → MNXM11 + MNXM728294 + MNXM731032  (cytosol_7)
   Genes: HLX49_RS11910

11558. MNXR190676_c7
   H2O + MNXM728294 → MNXM168 + MNXM1104056  (cytosol_7)
   Genes: HLX49_RS12560

11559. MNXR154162_c7_r
   MNXM728294 + MNXM1104266 → MNXM727276 + MNXM1092501  (cytosol_7)
   Genes: HLX49_RS05890

11560. MNXR188589_c7
   MNXM8 + MNXM1103447 + MNXM727276 → MNXM10 + MNXM13 + MNXM1105985  (cytosol_7)
   Genes: HLX49_RS13670 and HLX49_RS13675 and HLX49_RS13685 and HLX49_RS13680

11561. MNXR100097_c7_r
   MNXM1 + MNXM10 + MNXM729383 → MNXM8 + 2 MNXM490899  (cytosol_7)
   Genes: HLX49_RS16735

11562. MNXR146396_c7
   2 MNXM490899 + MNXM732925 → MNXM1 + MNXM726339 + MNXM738068 + MNXM729383  (cytosol_7)

11563. MNXR108581_c7
   MNXM1 + MNXM3 + MNXM1137660 → MNXM40333 + MNXM4296  (cytosol_7)
   Genes: HLX49_RS03180 or HLX49_RS05395 or HLX49_RS13665

11564. MNXR191159_c7_r
   MNXM40333 + MNXM1108073 → MNXM3 + MNXM727604  (cytosol_7)
   Genes: HLX49_RS14455

11565. MNXR96243_c7
   H2O + MNXM3 + MNXM726888 → MNXM1 + MNXM40333 + MNXM1105858 + MNXM1137670  (cytosol_7)
   Genes: HLX49_RS07470

11566. MNXR180438_c7
   H2O + MNXM1105858 → MNXM9 + MNXM1105941  (cytosol_7)
   Genes: HLX49_RS16485

11567. MNXR103114_c7
   MNXM3 + MNXM9 → MNXM11 + MNXM40333  (cytosol_7)
   Genes: HLX49_RS10155

11568. MNXR106405_c7_r
   MNXM40333 + MNXM92861 → MNXM3 + MNXM56896  (cytosol_7)

11569. MNXR96349_c7
   MNXM3 + MNXM458 → MNXM40333 + MNXM2105  (cytosol_7)
   Genes: HLX49_RS03180 or HLX49_RS13665

11570. MNXR145910_c7_r
   MNXM727276 + MNXM2105 → MNXM9 + MNXM1104300  (cytosol_7)
   Genes: HLX49_RS03175 or HLX49_RS13655 or HLX49_RS15995

11571. MNXR153111_c7_r
   MNXM1 + MNXM10 + MNXM1104300 → MNXM8 + MNXM727276 + MNXM1017  (cytosol_7)
   Genes: HLX49_RS06735

11572. MNXR102232_c7
   MNXM3 + MNXM727276 + MNXM291 → MNXM11 + MNXM728294 + MNXM618  (cytosol_7)

11573. MNXR107052_c7_r
   MNXM25 + MNXM618 → MNXM1 + MNXM1104774 + MNXM291  (cytosol_7)
   Genes: HLX49_RS00855 or HLX49_RS05975 or HLX49_RS10380

11574. MNXR188880_c7_r
   MNXM1104774 + MNXM26 → MNXM25 + MNXM1104266  (cytosol_7)
   Genes: HLX49_RS13925

11575. MNXR109645_c7
   MNXM1 + MNXM1104266 + MNXM728199 → MNXM26 + MNXM1104673  (cytosol_7)
   Genes: HLX49_RS09310

11576. MNXR188239_c7_r
   H2O + MNXM1104673 → MNXM1103908  (cytosol_7)
   Genes: HLX49_RS08410 or HLX49_RS00760

11577. MNXR188239_c7
   MNXM1103908 → H2O + MNXM1104673  (cytosol_7)
   Genes: HLX49_RS08410 or HLX49_RS00760

11578. MNXR109645_c7_r
   MNXM26 + MNXM1104673 → MNXM1 + MNXM1104266 + MNXM728199  (cytosol_7)
   Genes: HLX49_RS09310

11579. MNXR110695_c7
   MNXM1104266 + MNXM840 → MNXM1 + MNXM727276 + MNXM2023  (cytosol_7)
   Genes: HLX49_RS12210

11580. MNXR148671_c7
   MNXM1 + MNXM738702 + MNXM735438 + MNXM733481 → H2O + MNXM5 + MNXM727308  (cytosol_7)
   Genes: HLX49_RS03820

11581. MNXR108148_c7
   MNXM5 + MNXM732651 → MNXM1 + MNXM738702 + MNXM729361  (cytosol_7)
   Genes: HLX49_RS11025

11582. MNXR95085_c7
   MNXM1 + MNXM166598 → MNXM13 + MNXM3508  (cytosol_7)
   Genes: HLX49_RS09425

11583. MNXR146717_c7
   4 MNXM1 + MNXM726770 → 4 MNXM13 + MNXM1322  (cytosol_7)

11584. MNXR109366_c7
   MNXM1 + MNXM2588 → MNXM13 + MNXM2328  (cytosol_7)
   Genes: HLX49_RS09310

11585. MNXR109424_c7
   MNXM1 + MNXM738702 + MNXM735438 + MNXM4101 → H2O + MNXM5 + MNXM722  (cytosol_7)
   Genes: HLX49_RS14115

11586. MNXR148251_c7
   MNXM5 + MNXM169484 → MNXM1 + MNXM738702 + MNXM732894  (cytosol_7)
   Genes: HLX49_RS00955 or HLX49_RS10760

11587. MNXR134580_c7
   H2O + MNXM1 + MNXM1545 → MNXM13 + MNXM729302 + MNXM117  (cytosol_7)
   Genes: HLX49_RS02525

11588. MNXR105149_c7
   MNXM3 + MNXM60 + MNXM117 → MNXM1 + MNXM9 + MNXM40333 + MNXM1122  (cytosol_7)
   Genes: HLX49_RS00630 or HLX49_RS16840 and HLX49_RS03865 or HLX49_RS16320 and HLX49_RS14515

11589. MNXR145174_c7
   2 MNXM1 + MNXM738702 + MNXM1103802 → MNXM5 + MNXM162788  (cytosol_7)
   Genes: HLX49_RS09490

11590. MNXR134373_c7
   3 H2O + 4 MNXM5 + MNXM741486 → 2 MNXM1 + 4 MNXM738702 + MNXM1157  (cytosol_7)
   Genes: HLX49_RS05515 and HLX49_RS05510

11591. MNXR134373_c7_r
   2 MNXM1 + 4 MNXM738702 + MNXM1157 → 3 H2O + 4 MNXM5 + MNXM741486  (cytosol_7)
   Genes: HLX49_RS05515 and HLX49_RS05510

11592. MNXR100904_c7
   MNXM5 + MNXM734 → MNXM1 + MNXM738702 + MNXM1638  (cytosol_7)
   Genes: HLX49_RS00200

11593. MNXR100904_c7_r
   MNXM1 + MNXM738702 + MNXM1638 → MNXM5 + MNXM734  (cytosol_7)
   Genes: HLX49_RS00200

11594. MNXR105368_c7
   2 H2O + MNXM5 + MNXM848 → MNXM1 + MNXM738702 + MNXM733010  (cytosol_7)
   Genes: HLX49_RS01000 or HLX49_RS00710 or HLX49_RS06010 or HLX49_RS05990 or HLX49_RS06195 or HLX49_RS12535 or HLX49_RS14125 or HLX49_RS14525

11595. MNXR110325_c7
   MNXM1 + MNXM738702 + MNXM727079 → H2O + MNXM5 + MNXM734430  (cytosol_7)
   Genes: HLX49_RS07780

11596. MNXR94841_c7
   H2O + MNXM5 + MNXM1633 → 2 MNXM1 + MNXM738702 + MNXM3473  (cytosol_7)
   Genes: HLX49_RS01000 or HLX49_RS02945 or HLX49_RS06010 or HLX49_RS05990 or HLX49_RS06195 or HLX49_RS12535 or HLX49_RS12975 or HLX49_RS14125 or HLX49_RS14525

11597. MNXR110326_c7
   MNXM1 + MNXM738702 + MNXM3639 → H2O + MNXM5 + MNXM114386  (cytosol_7)
   Genes: HLX49_RS07780

11598. MNXR105380_c7
   H2O + MNXM5 + MNXM4183 → 2 MNXM1 + MNXM738702 + MNXM3287  (cytosol_7)
   Genes: HLX49_RS01000 or HLX49_RS02945 or HLX49_RS06010 or HLX49_RS05990 or HLX49_RS06195 or HLX49_RS12535 or HLX49_RS12975 or HLX49_RS14125 or HLX49_RS14525

11599. MNXR110394_c7
   MNXM1 + MNXM738702 + MNXM2221 → H2O + MNXM5 + MNXM740627  (cytosol_7)
   Genes: HLX49_RS07780

11600. MNXR94929_c7
   H2O + MNXM5 + MNXM730543 → 2 MNXM1 + MNXM738702 + MNXM730643  (cytosol_7)
   Genes: HLX49_RS01000 or HLX49_RS02945 or HLX49_RS06010 or HLX49_RS05990 or HLX49_RS06195 or HLX49_RS12535 or HLX49_RS12975 or HLX49_RS14125 or HLX49_RS14525

11601. MNXR151576_c7
   MNXM1 + MNXM20 + MNXM799 → MNXM13 + MNXM23 + MNXM727528  (cytosol_7)
   Genes: HLX49_RS06835

11602. MNXR192605_c7
   2 MNXM1 + MNXM23 + MNXM727276 + MNXM1105928 → MNXM13 + MNXM1104266 + MNXM1107623  (cytosol_7)

11603. MNXR134854_c7
   MNXM1104266 + MNXM10883 → MNXM1106093 + MNXM304  (cytosol_7)
   Genes: HLX49_RS05300 and HLX49_RS05305 and HLX49_RS08250 or HLX49_RS09775

11604. MNXR135538_c7
   18 MNXM1 + 11 MNXM738702 + MNXM1104266 + 8 MNXM1106093 + MNXM1102072 → 6 H2O + 11 MNXM5 + 8 MNXM13 + 9 MNXM727276 + MNXM1102167 + MNXM3587  (cytosol_7)
   Genes: HLX49_RS09750 or HLX49_RS09755

11605. MNXR188296_c7
   MNXM5 + MNXM1202 → MNXM1 + MNXM738702 + MNXM1105131  (cytosol_7)
   Genes: HLX49_RS00200

11606. MNXR188296_c7_r
   MNXM1 + MNXM738702 + MNXM1105131 → MNXM5 + MNXM1202  (cytosol_7)
   Genes: HLX49_RS00200

11607. MNXR97360_c7
   MNXM1202 → H2O + MNXM94056  (cytosol_7)

11608. MNXR145320_c7_r
   MNXM5 + MNXM1202 → MNXM1 + MNXM738702 + MNXM726902  (cytosol_7)
   Genes: HLX49_RS00200

11609. MNXR97525_c7
   MNXM1 + MNXM738702 + MNXM606 → H2O + MNXM5 + MNXM132  (cytosol_7)
   Genes: HLX49_RS01385

11610. MNXR100796_c7_r
   MNXM132 → MNXM83  (cytosol_7)
   Genes: HLX49_RS10745

11611. MNXR188567_c7
   5 MNXM83 + MNXM1103344 → 5 MNXM11 + MNXM811  (cytosol_7)

11612. MNXR97406_c7
   MNXM552 + MNXM811 → MNXM1 + MNXM11 + MNXM13 + MNXM2178  (cytosol_7)

11613. MNXR145327_c7
   MNXM1 + MNXM731940 + MNXM727677 → MNXM13 + MNXM727386 + MNXM740696  (cytosol_7)
   Genes: HLX49_RS00815 or HLX49_RS03160 or HLX49_RS07370 or HLX49_RS07620 or HLX49_RS08420 or HLX49_RS10385 or HLX49_RS10390 or HLX49_RS07775 or HLX49_RS07780 or HLX49_RS16155

11614. MNXR152672_c7_r
   MNXM1 + MNXM738702 + MNXM727386 → MNXM5 + MNXM728726  (cytosol_7)
   Genes: HLX49_RS00815 or HLX49_RS03160 or HLX49_RS07370 or HLX49_RS07620 or HLX49_RS08420 or HLX49_RS10385 or HLX49_RS10390 or HLX49_RS11755

11615. MNXR109317_c7
   H2O + MNXM5 + MNXM831 → 2 MNXM1 + MNXM738702 + MNXM2800  (cytosol_7)
   Genes: HLX49_RS06010 or HLX49_RS05990 or HLX49_RS06195 or HLX49_RS12535 or HLX49_RS12975 or HLX49_RS14125

11616. MNXR149087_c7
   MNXM1 + MNXM738702 + MNXM728724 → MNXM5 + MNXM728548  (cytosol_7)
   Genes: HLX49_RS00815 or HLX49_RS03160 or HLX49_RS07370 or HLX49_RS07620 or HLX49_RS08420 or HLX49_RS10385 or HLX49_RS10390 or HLX49_RS02090

11617. MNXR109407_c7
   MNXM5 + MNXM1994 → MNXM1 + MNXM738702 + MNXM831  (cytosol_7)
   Genes: HLX49_RS03350 or HLX49_RS06735 or HLX49_RS07480

11618. MNXR149069_c7
   MNXM1 + MNXM738702 + MNXM728591 → MNXM5 + MNXM728540  (cytosol_7)
   Genes: HLX49_RS00815 or HLX49_RS03160 or HLX49_RS07370 or HLX49_RS07620 or HLX49_RS08420 or HLX49_RS10385 or HLX49_RS10390 or HLX49_RS02090

11619. MNXR109459_c7
   H2O + MNXM5 + MNXM4077 → 2 MNXM1 + MNXM738702 + MNXM3331  (cytosol_7)
   Genes: HLX49_RS01000 or HLX49_RS00770 or HLX49_RS02945 or HLX49_RS06010 or HLX49_RS05990 or HLX49_RS06195 or HLX49_RS12535 or HLX49_RS12975 or HLX49_RS14125 or HLX49_RS14525 or HLX49_RS16110

11620. MNXR148728_c7
   MNXM1 + MNXM738702 + MNXM728706 → MNXM5 + MNXM728734  (cytosol_7)
   Genes: HLX49_RS02090

11621. MNXR109745_c7
   H2O + MNXM5 + MNXM6361 → 2 MNXM1 + MNXM738702 + MNXM6362  (cytosol_7)
   Genes: HLX49_RS01000 or HLX49_RS00770 or HLX49_RS02945 or HLX49_RS06010 or HLX49_RS05990 or HLX49_RS06195 or HLX49_RS12535 or HLX49_RS12975 or HLX49_RS14125 or HLX49_RS14525 or HLX49_RS16110

11622. MNXR149094_c7
   MNXM1 + MNXM738702 + MNXM728711 → MNXM5 + MNXM728536  (cytosol_7)
   Genes: HLX49_RS00815 or HLX49_RS03160 or HLX49_RS07370 or HLX49_RS07620 or HLX49_RS08420 or HLX49_RS10385 or HLX49_RS10390 or HLX49_RS02090

11623. MNXR109746_c7
   H2O + MNXM5 + MNXM4040 → 2 MNXM1 + MNXM738702 + MNXM4661  (cytosol_7)
   Genes: HLX49_RS01000 or HLX49_RS00770 or HLX49_RS02945 or HLX49_RS06010 or HLX49_RS05990 or HLX49_RS06195 or HLX49_RS12535 or HLX49_RS12975 or HLX49_RS14125 or HLX49_RS14525 or HLX49_RS16110

11624. MNXR148949_c7
   MNXM1 + MNXM738702 + MNXM728708 → MNXM5 + MNXM726235  (cytosol_7)
   Genes: HLX49_RS00815 or HLX49_RS03160 or HLX49_RS07370 or HLX49_RS07620 or HLX49_RS08420 or HLX49_RS10385 or HLX49_RS10390 or HLX49_RS02090

11625. MNXR109771_c7
   H2O + MNXM5 + MNXM858 → 2 MNXM1 + MNXM738702 + MNXM573  (cytosol_7)
   Genes: HLX49_RS16110

11626. MNXR149077_c7
   MNXM1 + MNXM738702 + MNXM733433 → MNXM5 + MNXM728618  (cytosol_7)
   Genes: HLX49_RS00815 or HLX49_RS03160 or HLX49_RS07370 or HLX49_RS07620 or HLX49_RS08420 or HLX49_RS10385 or HLX49_RS10390 or HLX49_RS02090

11627. MNXR109861_c7
   MNXM5 + MNXM582 → MNXM1 + MNXM738702 + MNXM936  (cytosol_7)
   Genes: HLX49_RS00955 or HLX49_RS10760

11628. MNXR149059_c7
   MNXM1 + MNXM738702 + MNXM728716 → MNXM5 + MNXM728621  (cytosol_7)
   Genes: HLX49_RS00815 or HLX49_RS03160 or HLX49_RS07370 or HLX49_RS07620 or HLX49_RS08420 or HLX49_RS10385 or HLX49_RS10390 or HLX49_RS02090

11629. MNXR145410_c7
   MNXM5 + MNXM732881 → MNXM1 + MNXM738702 + MNXM310  (cytosol_7)
   Genes: HLX49_RS00955 or HLX49_RS10760

11630. MNXR100757_c7
   2 MNXM1 + 2 MNXM169 → MNXM1108018 + 2 MNXM178  (cytosol_7)
   Genes: HLX49_RS00175 and HLX49_RS11470 or HLX49_RS13680 or HLX49_RS16745 and HLX49_RS13675

11631. MNXR192123_c7
   MNXM1108018 + MNXM1106084 → MNXM520  (cytosol_7)
   Genes: HLX49_RS09185 and HLX49_RS16670 and HLX49_RS00735

11632. MNXR192123_c7_r
   MNXM520 → MNXM1108018 + MNXM1106084  (cytosol_7)
   Genes: HLX49_RS09185 and HLX49_RS16670 and HLX49_RS00735

11633. MNXR192627_c7
   MNXM3 + MNXM741173 + MNXM1106084 → MNXM1 + MNXM9 + MNXM40333 + MNXM1106155  (cytosol_7)
   Genes: HLX49_RS08700

11634. MNXR135025_c7
   2 MNXM1 + MNXM20 + MNXM37 + 2 MNXM169 → 2 MNXM741173 + 2 MNXM178  (cytosol_7)
   Genes: HLX49_RS13965

11635. MNXR188596_c7_r
   MNXM20 + MNXM727276 + 2 MNXM178 → MNXM1 + MNXM13 + MNXM1104774 + 2 MNXM169  (cytosol_7)

11636. MNXR135077_c7
   6 MNXM1 + MNXM726339 + 6 MNXM169 → 3 H2O + MNXM124865 + 6 MNXM178  (cytosol_7)
   Genes: HLX49_RS05510

11637. MNXR100493_c7
   2 MNXM735438 + MNXM124865 → 2 MNXM1 + MNXM58  (cytosol_7)
   Genes: none (spontaneous)

11638. MNXR135075_c7
   2 MNXM1 + MNXM107 + MNXM734754 → H2O + MNXM1107903 + MNXM731170  (cytosol_7)
   Genes: HLX49_RS00085

11639. MNXR99642_c7
   MNXM1 + MNXM5 + 2 MNXM169 → MNXM738702 + 2 MNXM178  (cytosol_7)
   Genes: HLX49_RS03295 or HLX49_RS11580

11640. MNXR157449_c7
   MNXM738702 + 2 MNXM730707 → MNXM1 + MNXM5 + 2 MNXM726711 + 2 MNXM883  (cytosol_7)

11641. MNXR147292_c7
   MNXM1 + MNXM738702 + MNXM162559 → MNXM5 + MNXM729096  (cytosol_7)
   Genes: HLX49_RS02090

11642. MNXR153351_c7
   MNXM5 + MNXM733956 → MNXM1 + MNXM738702 + MNXM733586  (cytosol_7)
   Genes: HLX49_RS04835

11643. MNXR147394_c7
   MNXM1 + MNXM282 + MNXM741393 → MNXM729066 + MNXM38125  (cytosol_7)
   Genes: HLX49_RS04190

11644. MNXR147394_c7_r
   MNXM729066 + MNXM38125 → MNXM1 + MNXM282 + MNXM741393  (cytosol_7)
   Genes: HLX49_RS04190

11645. MNXR192021_c7
   MNXM1 + MNXM1108037 → MNXM13 + MNXM115  (cytosol_7)
   Genes: HLX49_RS14615

11646. MNXR147928_c7
   H2O + MNXM1 + MNXM726964 → MNXM23 + MNXM729302 + MNXM96537  (cytosol_7)
   Genes: HLX49_RS00440 or HLX49_RS06915 or HLX49_RS09375

11647. MNXR113514_c7
   MNXM23 + MNXM361 → H2O + MNXM1 + MNXM1137652  (cytosol_7)
   Genes: HLX49_RS13815 and HLX49_RS10440 or HLX49_RS14135